One subsystem of SRR9220605.asm1 (Gibbons-Lab/2021_microbiome_course_data), a genome-scale metabolic model of an organism or community that the file does not name: 13 reactions and 18 genes.
The model file names no subsystems; reactions are grouped by the subsystem or pathway that their identifiers have in BiGG, VMH, KEGG or MetaCyc, so a group may be only a fragment of its pathway.

reaction | equation | compartment | EC | gene rule | PMID
L-arginine transport via ABC system | L-Arginine [extracellular space] + ATP [cytosol] + H2O [cytosol] => ADP [cytosol] + L-Arginine [cytosol] + H+ [cytosol] + Phosphate [cytosol] | several | 3.6.3.21 | k141_132_188 or k141_390_25 or k141_53_494 or k141_53_495 or (k141_371_24 and k141_371_25) or (k141_371_24 and k141_371_26 and k141_53_494) | -
L-asparagine transport via ABC system | L-Asparagine [extracellular space] + ATP [cytosol] + H2O [cytosol] => ADP [cytosol] + L-Asparagine [cytosol] + H+ [cytosol] + Phosphate [cytosol] | several | - | k141_132_188 or k141_390_25 or k141_53_494 or k141_53_495 | -
Glycine transport via ABC system | ATP [cytosol] + Glycine [extracellular space] + H2O [cytosol] => ADP [cytosol] + Glycine [cytosol] + H+ [cytosol] + Phosphate [cytosol] | several | - | k141_132_188 or k141_390_25 or k141_53_494 or k141_53_495 | -
L-lysine transport via ABC system | ATP [cytosol] + H2O [cytosol] + L-Lysine [extracellular space] => ADP [cytosol] + H+ [cytosol] + L-Lysine [cytosol] + Phosphate [cytosol] | several | 3.6.3.21 | k141_132_188 or k141_390_25 or k141_53_494 or k141_53_495 | -
NAabc | ATP [cytosol] + H2O [cytosol] + Sodium [extracellular space] => ADP [cytosol] + H+ [cytosol] + Sodium [cytosol] + Phosphate [cytosol] | several | - | k141_371_8 | -
NO3abc | ATP [cytosol] + H2O [cytosol] + Nitrate [extracellular space] => ADP [cytosol] + H+ [cytosol] + Nitrate [cytosol] + Phosphate [cytosol] | several | - | k141_325_49 | -
PHEabc | ATP [cytosol] + H2O [cytosol] + L-Phenylalanine [extracellular space] => ADP [cytosol] + H+ [cytosol] + L-Phenylalanine [cytosol] + Phosphate [cytosol] | several | - | k141_132_188 or k141_390_25 or k141_53_494 or k141_53_495 | -
PPATabc | ATP [cytosol] + H2O [cytosol] + Phosphonate [extracellular space] => ADP [cytosol] + H+ [cytosol] + Phosphate [cytosol] + Phosphonate [cytosol] | several | - | k141_110_26 or k141_110_27 | -
Raffinose transport via ABC system (import) | ATP [cytosol] + H2O [cytosol] + Raffinose [extracellular space] => ADP [cytosol] + H+ [cytosol] + Phosphate [cytosol] + Raffinose [cytosol] | several | - | k141_205_10 and k141_205_8 and k141_205_9 | -
L-serine transport via ABC system | ATP [cytosol] + H2O [cytosol] + L-Serine [extracellular space] => ADP [cytosol] + H+ [cytosol] + Phosphate [cytosol] + L-Serine [cytosol] | several | - | k141_132_188 or k141_390_25 or k141_53_494 or k141_53_495 | -
L-threonine transport via ABC system | ATP [cytosol] + H2O [cytosol] + L-Threonine [extracellular space] => ADP [cytosol] + H+ [cytosol] + Phosphate [cytosol] + L-Threonine [cytosol] | several | - | k141_132_188 or k141_390_25 or k141_53_494 or k141_53_495 or (k141_152_49 and k141_152_50 and k141_152_51 and k141_152_52) | -
TRPabc | ATP [cytosol] + H2O [cytosol] + L-Tryptophan [extracellular space] => ADP [cytosol] + H+ [cytosol] + Phosphate [cytosol] + L-Tryptophan [cytosol] | several | - | k141_132_188 or k141_390_25 or k141_53_494 or k141_53_495 | -
TYRabc | ATP [cytosol] + H2O [cytosol] + L-Tyrosine [extracellular space] => ADP [cytosol] + H+ [cytosol] + Phosphate [cytosol] + L-Tyrosine [cytosol] | several | - | k141_132_188 or k141_390_25 or k141_53_494 or k141_53_495 | -

Subsystem: ATP-driven transport